A KEGG organism pathway
Organism: Klebsiella pneumoniae PMK1 (Prokaryotes > Bacteria > Enterobacteria > Klebsiella)
Genes are placed on KEGG's reference pathway by orthology. The organism may not use every step.

Reaction sequence 1:
1) D-Galactose <=> alpha-D-Galactose (R10619, EC 5.1.3.3). Catalysed by aldose 1-epimerase: galM_2 (PMK1_03096).
2) alpha-D-Galactose => alpha-D-Galactose 1-phosphate. ATP + alpha-D-Galactose <=> ADP + alpha-D-Galactose 1-phosphate (R01092, EC 2.7.1.6). Catalysed by galactokinase: galK (PMK1_03097).
3) alpha-D-Galactose 1-phosphate + UDP-glucose <=> UDP-alpha-D-galactose + D-Glucose 1-phosphate. UDP-glucose + alpha-D-Galactose 1-phosphate <=> D-Glucose 1-phosphate + UDP-alpha-D-galactose (R00955, EC 2.7.7.12). Catalysed by UDPglucose--hexose-1-phosphate uridylyltransferase: galT (PMK1_03098).
4) UDP-alpha-D-galactose <=> UDP-glucose. UDP-glucose <=> UDP-alpha-D-galactose (R00291, EC 5.1.3.2). Catalysed by UDP-glucose 4-epimerase: galE (PMK1_03099).

Reaction sequence 2:
1) D-Galactonate => 2-Dehydro-3-deoxy-D-galactonate. D-Galactonate <=> 2-Dehydro-3-deoxy-D-galactonate + H2O (R03033, EC 4.2.1.6). Catalysed by galactonate dehydratase: dgoD (PMK1_01602).
2) 2-Dehydro-3-deoxy-D-galactonate => 2-Dehydro-3-deoxy-6-phospho-D-galactonate. ATP + 2-Dehydro-3-deoxy-D-galactonate <=> ADP + 2-Dehydro-3-deoxy-6-phospho-D-galactonate (R03387, EC 2.7.1.58). Catalysed by 2-dehydro-3-deoxygalactonokinase: PMK1_01604, PMK1_02257.
3) 2-Dehydro-3-deoxy-6-phospho-D-galactonate => D-Glyceraldehyde 3-phosphate. 2-Dehydro-3-deoxy-6-phospho-D-galactonate <=> Pyruvate + D-Glyceraldehyde 3-phosphate (R01064, EC 4.1.2.21). Catalysed by 2-dehydro-3-deoxyphosphogalactonate aldolase: dgoA_1 (PMK1_01603), dgoA_2 (PMK1_02258).
4) D-Glyceraldehyde 3-phosphate => 3-Phospho-D-glyceroyl phosphate. D-Glyceraldehyde 3-phosphate + Orthophosphate + NAD+ <=> 3-Phospho-D-glyceroyl phosphate + NADH + H+ (R01061, EC 1.2.1.12). Catalysed by glyceraldehyde 3-phosphate dehydrogenase (phosphorylating): gapA (PMK1_03575), gap (PMK1_03820).
5) 3-Phospho-D-glyceroyl phosphate => 3-Phospho-D-glycerate. ATP + 3-Phospho-D-glycerate <=> ADP + 3-Phospho-D-glyceroyl phosphate (R01512, EC 2.7.2.3). Catalysed by phosphoglycerate kinase: pgk (PMK1_00840).

Further reactions:
UDP-alpha-D-galactose <=> UDP-alpha-D-galactofuranose (R00505, EC 5.4.99.9). Catalysed by UDP-galactopyranose mutase: rfbD (PMK1_04929).
D-Tagatose 6-phosphate <=> D-Tagatose 1,6-bisphosphate. D-Tagatose 6-phosphate + ATP <=> D-Tagatose 1,6-bisphosphate + ADP (R03236, EC 2.7.1.11). Catalysed by 6-phosphofructokinase 1: pfkA (PMK1_01713); 6-phosphofructokinase 2: pfkB (PMK1_04550).
D-Tagatose 6-phosphate <=> D-Tagatose 1,6-bisphosphate. CTP + D-Tagatose 6-phosphate <=> CDP + D-Tagatose 1,6-bisphosphate (R03237, EC 2.7.1.11). Catalysed by 6-phosphofructokinase 1: pfkA; 6-phosphofructokinase 2: pfkB.
D-Tagatose 6-phosphate <=> D-Tagatose 1,6-bisphosphate. UTP + D-Tagatose 6-phosphate <=> UDP + D-Tagatose 1,6-bisphosphate (R03238, EC 2.7.1.11). Catalysed by 6-phosphofructokinase 1: pfkA; 6-phosphofructokinase 2: pfkB.
D-Tagatose 6-phosphate <=> D-Tagatose 1,6-bisphosphate. ITP + D-Tagatose 6-phosphate <=> IDP + D-Tagatose 1,6-bisphosphate (R03239, EC 2.7.1.11). Catalysed by 6-phosphofructokinase 1: pfkA; 6-phosphofructokinase 2: pfkB.
Galactitol => Galactitol 1-phosphate. Galactitol + Protein N(pi)-phospho-L-histidine <=> Galactitol 1-phosphate + Protein histidine (R05570, EC 2.7.1.200). Catalysed by galactitol PTS system EIIC component: gatC (PMK1_02567).
D-Galactose <=> D-Tagatose (R13545, EC 5.3.1.4). Catalysed by L-arabinose isomerase: araA (PMK1_02369).
Lactose => alpha-D-Glucose + D-Galactose. Lactose + H2O <=> alpha-D-Glucose + D-Galactose (R01678, EC 3.2.1.23). Catalysed by beta-galactosidase: lacZ (PMK1_03932), lacZ (PMK1_a00022).
alpha-D-Glucose <=> alpha-D-Glucose 6-phosphate. ATP + alpha-D-Glucose <=> ADP + alpha-D-Glucose 6-phosphate (R01786, EC 2.7.1.2). Catalysed by glucokinase: glk (PMK1_00235).
Galactan => D-Galactose. Galactan + H2O <=> D-Galactose + Galactan (R01105, EC 3.2.1.23). Catalysed by beta-galactosidase: lacZ; beta-galactosidase: bgaA (PMK1_02081), bglY (PMK1_02761).
alpha-D-Galactosyl-(1->3)-1D-myo-inositol <=> D-Galactose + myo-Inositol. alpha-D-Galactosyl-(1->3)-1D-myo-inositol + H2O <=> myo-Inositol + D-Galactose (R01194, EC 3.2.1.22). Catalysed by alpha-galactosidase: melA (PMK1_01979); alpha-galactosidase: rafA (PMK1_01693).
Raffinose => Sucrose. Raffinose + H2O <=> D-Galactose + Sucrose (R01103, EC 3.2.1.22). Catalysed by alpha-galactosidase: melA; alpha-galactosidase: rafA.
Sucrose => D-Glucose + D-Fructose. Sucrose + H2O <=> D-Fructose + D-Glucose (R00801, EC 3.2.1.20, 3.2.1.26). Catalysed by alpha-glucosidase: malZ (PMK1_02672), yicI_2 (PMK1_03186); beta-fructofuranosidase: sacA (PMK1_00743), scrB (PMK1_02840).
Raffinose => Melibiose. Raffinose + H2O <=> Melibiose + D-Fructose (R02410, EC 3.2.1.26). Catalysed by beta-fructofuranosidase: sacA, scrB.
Melibiose => D-Galactose + D-Glucose. Melibiose + H2O <=> D-Galactose + D-Glucose (R01101, EC 3.2.1.22). Catalysed by alpha-galactosidase: melA; alpha-galactosidase: rafA.
Stachyose => D-Galactose + Raffinose. Stachyose + H2O <=> Raffinose + D-Galactose (R03634, EC 3.2.1.22). Catalysed by alpha-galactosidase: melA; alpha-galactosidase: rafA.
Stachyose => D-Gal alpha 1->6D-Gal alpha 1->6D-Glucose. Stachyose + H2O <=> D-Gal alpha 1->6D-Gal alpha 1->6D-Glucose + D-Fructose (R03635, EC 3.2.1.26). Catalysed by beta-fructofuranosidase: sacA, scrB.
D-Gal alpha 1->6D-Gal alpha 1->6D-Glucose => Melibiose + D-Galactose. D-Gal alpha 1->6D-Gal alpha 1->6D-Glucose + H2O <=> D-Galactose + Melibiose (R05549, EC 3.2.1.22). Catalysed by alpha-galactosidase: melA; alpha-galactosidase: rafA.
D-Glucose 1-phosphate <=> UDP-glucose. UTP + D-Glucose 1-phosphate <=> Diphosphate + UDP-glucose (R00289, EC 2.7.7.9). Catalysed by UTP--glucose-1-phosphate uridylyltransferase: galF (PMK1_00007), galU (PMK1_04569).
D-Glucose 1-phosphate <=> alpha-D-Glucose 6-phosphate (R00959, EC 5.4.2.2). Catalysed by phosphoglucomutase: pgm (PMK1_03045).
3-beta-D-Galactosyl-sn-glycerol <=> Glycerol + D-Galactose. 3-beta-D-Galactosyl-sn-glycerol + H2O <=> D-Galactose + Glycerol (R01104, EC 3.2.1.22). Catalysed by alpha-galactosidase: melA; alpha-galactosidase: rafA.
Epimelibiose <=> D-Mannose + D-Galactose. Epimelibiose + H2O <=> D-Mannose + D-Galactose (R01329, EC 3.2.1.22). Catalysed by alpha-galactosidase: melA; alpha-galactosidase: rafA.
Melibiitol <=> D-Sorbitol + D-Galactose. Melibiitol + H2O <=> D-Sorbitol + D-Galactose (R02926, EC 3.2.1.22). Catalysed by alpha-galactosidase: melA; alpha-galactosidase: rafA.

The pathway described above: Galactose metabolism - Klebsiella pneumoniae PMK1
KEGG pathway kpx00052
Class: Metabolism > Carbohydrate metabolism

Modules complete in this genome:
Galactonate degradation, De Ley-Doudoroff pathway, galactonate => glycerate-3P (M00552)
Galactose degradation, Leloir pathway, galactose => alpha-D-glucose-1P (M00632)
UDP-Gal biosynthesis, Gal => UDP-Gal (M00554)
UDP-Galf biosynthesis, UDP-Glc => UDP-Galf (M01004)
